pfal_Schizont (Chenmengpin/computational-biology): Pyridoxal phosphate (Vitamin B6) metabolism
Organism: Plasmodium falciparum 3D7
16 reactions and 13 genes.

- S-Adenosyl-L-methionine + H+ -> S-Adenosylmethioninamine + CO2 in the cytosol. adenosylmethionine decarboxylase (EC 4.1.1.50), encoded by AdoMetDC/ODC [PF3D7_1033100].
- Glycine + H+ + Succinyl-CoA -> 5-Amino-4-oxopentanoate + CO2 + CoenzymeA in the mitochondria. 5-aminolevulinate synthase (EC 2.3.1.37), encoded by ALAS [PF3D7_1246100].
- D-Fructose6-phosphate + H2O -> D-Fructose + Phosphate in the cytosol. D-fructose 6-phosphate phosphatase, encoded by PNPase [PF3D7_0715000] or PGM2 [PF3D7_0413500].
- H+ + L-Lysine -> 1,5-Diaminopentane + CO2 in the cytosol. lysine decarboxylase (EC 4.1.1.18), encoded by PF3D7_0405700 or PF3D7_0413700.
- H+ + Ornithine -> CO2 + Putrescine in the cytosol. Ornithine Decarboxylase (EC 4.1.1.17), encoded by AdoMetDC/ODC [PF3D7_1033100].
- 2-Oxoglutarate + Ornithine <-> L-Glutamate + L-Glutamate5-semialdehyde in the cytosol. ornithine transaminase reversible, encoded by OAT [PF3D7_0608800].
- Glyceraldehyde3-phosphate + L-Glutamine + D-Ribulose5-phosphate <-> L-Glutamate + H+ + 3 H2O + Phosphate + Pyridoxal5-phosphate in the cytosol. Pyridoxal-5-phosphate synthase (ribulose), encoded by PDX2 [PF3D7_1116200] and PDX1 [PF3D7_0621200].
- H2O + Pyridoxal5-phosphate -> Phosphate + Pyridoxal in the cytosol. Pyridoxal 5-phosphate phosphatase (EC 3.1.3.74), encoded by PNPase [PF3D7_0715000] or PGM2 [PF3D7_0413500].
- H2O + O2 + Pyridoxal <-> 4-pyridoxicacid + Hydrogenperoxide in the cytosol. pyridoxal dehydrogenase (EC 1.2.3.8), encoded by PF3D7_1364600 or PF3D7_1409100.
- 4-pyridoxicacid [cytosol] + ATP [cytosol] + H2O [cytosol] <-> 4-pyridoxicacid [extracellular] + ADP [cytosol] + H+ [cytosol] + Phosphate [cytosol]. 4-Pyridoxal secretion, no gene assigned.
- H2O + O2 + Pyridoxamine <-> Hydrogenperoxide + Ammonium + Pyridoxal in the cytosol. Pyridoxal oxidase (EC 1.4.3.5), no gene assigned.
- H+ + Nicotinamideadeninedinucleotidephosphate-reduced + Pyridoxal <-> Nicotinamideadeninedinucleotidephosphate + Pyridoxine in the cytosol. Pyridoxine:NADP+ 4-oxidoreductase (EC 1.1.1.65), no gene assigned.
- H+ + phosphatidylserine(plasmodium,C18:1,C18:1) -> CO2 + phosphatidylethanolamine(plasmodium,C18:1,C18:1) in the cytosol. Phosphatidylserine decarboxylase (C18:1, C18:1), encoded by PSD [PF3D7_0927900].
- H+ + Palmitoyl-CoA(n-C16:0CoA) + L-Serine -> 3-Dehydrosphinganine + CO2 + CoenzymeA in the cytosol. serine C-palmitoyltransferase (EC 2.3.1.50), encoded by SPT [PF3D7_1415700].
- H+ + Methylglyoxal + Nicotinamideadeninedinucleotide-reduced <-> D_Lactaldehyde + Nicotinamideadeninedinucleotide in the cytosol. aldehyde reductase (EC 1.1.1.78, 1.1.1.79), encoded by PF3D7_1364600 or PF3D7_1409100.
- H+ + phosphatidylserine(plasmodium,C20:4,C20:4) -> phosphatidylethanolamine(plasmodium,C20:4,C20:4) + CO2 in the cytosol. Phosphatidylserine decarboxylase (C20:4, C20:4), encoded by PSD [PF3D7_0927900].

Genes: AdoMetDC/ODC, ALAS, PNPase, PGM2, PF3D7_0405700, PF3D7_0413700, OAT, PDX2, PDX1, PSD, SPT, PF3D7_1364600, PF3D7_1409100